Cardiolipin Biosynthesis CL(8:0/13:0/i-21:0/i-24:0) (SMP0671347)

Organism: Rattus norvegicus
Category: Metabolite Pathway / Metabolic
Propagated by homology from SMP0228824

Summary:
Cardiolipin (CL) is an important component of the inner mitochondrial membrane where it constitutes about 20% of the total lipid composition. It is essential for the optimal function of numerous enzymes that are involved in mitochondrial energy metabolism (Wikipedia). Cardiolipin biosynthesis occurs mainly in the mitochondria, but there also exists an alternative synthesis route for CDP-diacylglycerol that takes place in the endoplasmic reticulum. This second route may supplement this pathway. All membrane-localized enzymes are coloured dark green in the image. First, dihydroxyacetone phosphate (or glycerone phosphate) from glycolysis is used by the cytosolic enzyme glycerol-3-phosphate dehydrogenase [NAD(+)] to synthesize sn-glycerol 3-phosphate. Second, the mitochondrial outer membrane enzyme glycerol-3-phosphate acyltransferase esterifies an acyl-group to the sn-1 position of sn-glycerol 3-phosphate to form 1-acyl-sn-glycerol 3-phosphate (lysophosphatidic acid or LPA). Third, the enzyme 1-acyl-sn-glycerol-3-phosphate acyltransferase converts LPA into phosphatidic acid (PA or 1,2-diacyl-sn-glycerol 3-phosphate) by esterifying an acyl-group to the sn-2 position of the glycerol backbone. PA is then transferred to the inner mitochondrial membrane to continue cardiolipin synthesis. Fourth, magnesium-dependent phosphatidate cytidylyltransferase catalyzes the conversion of PA into CDP-diacylglycerol. Fifth, CDP-diacylglycerol--glycerol-3-phosphate 3-phosphatidyltransferase synthesizes phosphatidylglycerophosphate (PGP). Sixth, phosphatidylglycerophosphatase and protein-tyrosine phosphatase dephosphorylates PGP to form phosphatidylglycerol (PG). Last, cardiolipin synthase catalyzes the synthesis of cardiolipin by transferring a phosphatidyl group from a second CDP-diacylglycerol to PG. It requires a divalent metal cation cofactor.

References:
PMID 15057822, PMID 22673903, PMID 15489334, PMID 15632090